# Carbon metabolism - Halococcus dombrowskii
KEGG pathway hdo01200
Organism: Halococcus dombrowskii (Prokaryotes > Archaea > Methanobacteriota > Halococcus)
Derived from the reference map by orthology, which does not show that the pathway is active here.
Class: Pathway map

Citrate cycle (TCA cycle, Krebs cycle) (module M00009, complete in this genome)
1) Acetyl-CoA + Oxaloacetate <=> Citrate. Citrate + CoA <=> Acetyl-CoA + H2O + Oxaloacetate (R00351, EC 2.3.3.5). Catalysed by 2-methylcitrate synthase: MUK72_04975.
2) Citrate => Isocitrate. Citrate <=> cis-Aconitate + H2O (R01325, EC 4.2.1.3). Catalysed by aconitate hydratase A / 2-methylisocitrate dehydratase: MUK72_00805. Then: Isocitrate <=> cis-Aconitate + H2O (R01900, EC 4.2.1.3). Catalysed by aconitate hydratase A / 2-methylisocitrate dehydratase: MUK72_00805. Alternatively: Citrate <=> Isocitrate (R01324, EC 4.2.1.3). Catalysed by aconitate hydratase A / 2-methylisocitrate dehydratase: MUK72_00805.
3) Isocitrate => 2-Oxoglutarate. Isocitrate + NADP+ <=> Oxalosuccinate + NADPH + H+ (R01899, EC 1.1.1.42). Catalysed by isocitrate dehydrogenase: icd (MUK72_12710). Then: Oxalosuccinate <=> 2-Oxoglutarate + CO2 (R00268, EC 1.1.1.42). Catalysed by isocitrate dehydrogenase: icd. Alternatively: Isocitrate + NADP+ <=> 2-Oxoglutarate + CO2 + NADPH + H+ (R00267, EC 1.1.1.42). Catalysed by isocitrate dehydrogenase: icd.
4) 2-Oxoglutarate + Enzyme N6-(lipoyl)lysine => [Dihydrolipoyllysine-residue succinyltransferase] S-succinyldihydrolipoyllysine. Reaction R00621 then R03316 or R01700. No gene is listed for this step.
5) [Dihydrolipoyllysine-residue succinyltransferase] S-succinyldihydrolipoyllysine => Succinyl-CoA + Enzyme N6-(dihydrolipoyl)lysine. Reaction R02570. No gene is listed for this step.
6) Enzyme N6-(dihydrolipoyl)lysine => Enzyme N6-(lipoyl)lysine. Enzyme N6-(dihydrolipoyl)lysine + NAD+ <=> Enzyme N6-(lipoyl)lysine + NADH + H+ (R07618, EC 1.8.1.4). Catalysed by dihydrolipoyl dehydrogenase: lpdA (MUK72_01225), lpdA (MUK72_16255).
* Alternative to steps 4-5: 2-Oxoglutarate <=> Succinyl-CoA. 2 Reduced ferredoxin + Succinyl-CoA + CO2 + 2 H+ <=> 2 Oxidized ferredoxin + 2-Oxoglutarate + CoA (R01197, EC 1.2.7.11, 1.2.7.3). Catalysed by 2-oxoglutarate/2-oxoacid ferredoxin oxidoreductase subunit alpha: MUK72_09600; 2-oxoglutarate/2-oxoacid ferredoxin oxidoreductase subunit beta: MUK72_09595.
7) Succinyl-CoA <=> Succinate. ATP + Succinate + CoA <=> ADP + Orthophosphate + Succinyl-CoA (R00405, EC 6.2.1.5). Catalysed by succinyl-CoA synthetase alpha subunit: sucD (MUK72_07535); succinyl-CoA synthetase beta subunit: sucC (MUK72_07530).
8) Succinate <=> Fumarate. Quinone + Succinate <=> Hydroquinone + Fumarate (R02164, EC 1.3.5.1). Catalysed by succinate dehydrogenase flavoprotein subunit: MUK72_07590; succinate dehydrogenase iron-sulfur subunit: MUK72_07565; succinate dehydrogenase cytochrome b subunit: sdhC (MUK72_07555); succinate dehydrogenase membrane anchor subunit: MUK72_07560.
9) Fumarate <=> (S)-Malate. (S)-Malate <=> Fumarate + H2O (R01082, EC 4.2.1.2). Catalysed by fumarate hydratase, class II: MUK72_06905.
10) (S)-Malate <=> Oxaloacetate. (S)-Malate + NAD+ <=> Oxaloacetate + NADH + H+ (R00342, EC 1.1.1.37). Catalysed by malate dehydrogenase: MUK72_02470.

Glycolysis, core module involving three-carbon compounds (module M00002, complete in this genome)
1) Glycerone phosphate <=> D-Glyceraldehyde 3-phosphate. D-Glyceraldehyde 3-phosphate <=> Glycerone phosphate (R01015, EC 5.3.1.1). Catalysed by triosephosphate isomerase (TIM): tpiA (MUK72_07290).
2) D-Glyceraldehyde 3-phosphate <=> 3-Phospho-D-glyceroyl phosphate. D-Glyceraldehyde 3-phosphate + Orthophosphate + NAD+ <=> 3-Phospho-D-glyceroyl phosphate + NADH + H+ (R01061, EC 1.2.1.59). Catalysed by glyceraldehyde-3-phosphate dehydrogenase (NAD(P)+) (phosphorylating): MUK72_04055. Alternatively: D-Glyceraldehyde 3-phosphate + Orthophosphate + NADP+ <=> 3-Phospho-D-glyceroyl phosphate + NADPH + H+ (R01063, EC 1.2.1.59). Catalysed by glyceraldehyde-3-phosphate dehydrogenase (NAD(P)+) (phosphorylating): MUK72_04055.
3) 3-Phospho-D-glyceroyl phosphate <=> 3-Phospho-D-glycerate. ATP + 3-Phospho-D-glycerate <=> ADP + 3-Phospho-D-glyceroyl phosphate (R01512, EC 2.7.2.3). Catalysed by phosphoglycerate kinase: MUK72_04375.
4) 3-Phospho-D-glycerate <=> 2-Phospho-D-glycerate. 2-Phospho-D-glycerate <=> 3-Phospho-D-glycerate (R01518, EC 5.4.2.12). Catalysed by 2,3-bisphosphoglycerate-independent phosphoglycerate mutase: gpmI (MUK72_12775).
5) 2-Phospho-D-glycerate <=> Phosphoenolpyruvate. 2-Phospho-D-glycerate <=> Phosphoenolpyruvate + H2O (R00658, EC 4.2.1.11). Catalysed by enolase 1/2/3: eno (MUK72_12125).
6) Phosphoenolpyruvate => Pyruvate. ATP + Pyruvate <=> ADP + Phosphoenolpyruvate (R00200, EC 2.7.1.40). Catalysed by pyruvate kinase: pyk (MUK72_06465).

Glyoxylate cycle (module M00012, complete in this genome)
1) Acetyl-CoA + Oxaloacetate <=> Citrate. Reaction R00351 (MUK72_04975), as in step 1 of module M00009.
2) Citrate => cis-Aconitate. Reaction R01325 (MUK72_00805), as in step 2 of module M00009.
3) cis-Aconitate => Isocitrate. Reaction R01900 (MUK72_00805), as in step 2 of module M00009.
4) Isocitrate => Glyoxylate. Isocitrate <=> Succinate + Glyoxylate (R00479, EC 4.1.3.1). Catalysed by isocitrate/methylisocitrate lyase: aceA (MUK72_12485).
5) Acetyl-CoA + Glyoxylate => (S)-Malate. L-Malyl-CoA <=> Acetyl-CoA + Glyoxylate (R00473, EC 4.1.3.24). Catalysed by bifunctional (S)-malyl-CoA lyase/thioesterase: MUK72_12480. Then: L-Malyl-CoA + H2O <=> (S)-Malate + CoA (R10612, EC 3.1.2.30). Catalysed by bifunctional (S)-malyl-CoA lyase/thioesterase: MUK72_12480.
6) (S)-Malate <=> Oxaloacetate. Reaction R00342 (MUK72_02470), as in step 10 of module M00009.

Methylcitrate cycle (module M00982, complete in this genome)
1) Oxaloacetate + Propanoyl-CoA <=> 2-Methylcitrate. 2-Methylcitrate + CoA <=> Propanoyl-CoA + Oxaloacetate + H2O (R00931, EC 2.3.3.5). Catalysed by 2-methylcitrate synthase: MUK72_04975.
2) 2-Methylcitrate => 2-Methyl-trans-aconitate. Reaction R11263. No gene is listed for this step.
3) 2-Methyl-trans-aconitate => (Z)-But-2-ene-1,2,3-tricarboxylate. Reaction R11264. No gene is listed for this step.
* Alternative to steps 2-3: 2-Methylcitrate => (Z)-But-2-ene-1,2,3-tricarboxylate. 2-Methylcitrate <=> (Z)-But-2-ene-1,2,3-tricarboxylate + H2O (R04424, EC 4.2.1.79). Catalysed by 2-methylcitrate dehydratase: MUK72_00900.
4) (Z)-But-2-ene-1,2,3-tricarboxylate <=> (2S,3R)-3-Hydroxybutane-1,2,3-tricarboxylate. (2S,3R)-3-Hydroxybutane-1,2,3-tricarboxylate <=> (Z)-But-2-ene-1,2,3-tricarboxylate + H2O (R04425, EC 4.2.1.99). Catalysed by aconitate hydratase A / 2-methylisocitrate dehydratase: MUK72_00805.
5) (2S,3R)-3-Hydroxybutane-1,2,3-tricarboxylate <=> Succinate. (2S,3R)-3-Hydroxybutane-1,2,3-tricarboxylate <=> Pyruvate + Succinate (R00409, EC 4.1.3.30). Catalysed by isocitrate/methylisocitrate lyase: aceA.
6) Succinate <=> Fumarate. Reaction R02164 (MUK72_07590, MUK72_07565, sdhC, MUK72_07560), as in step 8 of module M00009.
7) Fumarate <=> (S)-Malate. Reaction R01082 (MUK72_06905), as in step 9 of module M00009.
8) (S)-Malate <=> Oxaloacetate. Reaction R00342 (MUK72_02470), as in step 10 of module M00009.

Glycine cleavage system (module M00621, complete in this genome)
1) Glycine + Lipoylprotein <=> [Protein]-S8-aminomethyldihydrolipoyllysine + CO2 (R03425, EC 1.4.4.2). Catalysed by glycine cleavage system P protein (glycine dehydrogenase) subunit 1: gcvPA (MUK72_05780); glycine cleavage system P protein (glycine dehydrogenase) subunit 2: gcvPB (MUK72_05785).
2) [Protein]-S8-aminomethyldihydrolipoyllysine + Tetrahydrofolate <=> Dihydrolipoylprotein + 5,10-Methylenetetrahydrofolate + Ammonia (R04125, EC 2.1.2.10). Catalysed by glycine cleavage system T protein (aminomethyltransferase): MUK72_03700, gcvT (MUK72_05770).
3) Dihydrolipoylprotein => Lipoylprotein. Dihydrolipoylprotein + NAD+ <=> Lipoylprotein + NADH + H+ (R03815, EC 1.8.1.4). Catalysed by dihydrolipoyl dehydrogenase: lpdA.
4) From the substrate of step 2: Glycine + Tetrahydrofolate => Ammonia + 5,10-Methylenetetrahydrofolate. Glycine + Tetrahydrofolate + NAD+ <=> 5,10-Methylenetetrahydrofolate + Ammonia + CO2 + NADH + H+ (R01221, EC 1.4.1.27). Catalysed by glycine cleavage system P protein (glycine dehydrogenase) subunit 1: gcvPA; glycine cleavage system P protein (glycine dehydrogenase) subunit 2: gcvPB; dihydrolipoyl dehydrogenase: lpdA; glycine cleavage system T protein (aminomethyltransferase): MUK72_03700, gcvT; glycine cleavage system H protein: gcvH (MUK72_05775).

Propanoyl-CoA metabolism, propanoyl-CoA => succinyl-CoA (module M00741, complete in this genome)
1) Propanoyl-CoA => (S)-Methylmalonyl-CoA. ATP + Propanoyl-CoA + HCO3- <=> ADP + Orthophosphate + (S)-Methylmalonyl-CoA (R01859, EC 6.4.1.3). Catalysed by acetyl-CoA/propionyl-CoA/long-chain acyl-CoA carboxylase, biotin carboxylase, biotin carboxyl carrier protein: MUK72_06205; acetyl-CoA/propionyl-CoA carboxylase carboxyl transferase subunit: MUK72_06195, MUK72_10235; acetyl-CoA/propionyl-CoA carboxylase, PccX subunit: MUK72_06200, MUK72_10230.
2) (S)-Methylmalonyl-CoA => (R)-Methylmalonyl-CoA. (R)-Methylmalonyl-CoA <=> (S)-Methylmalonyl-CoA (R02765, EC 5.1.99.1). Catalysed by methylmalonyl-CoA/ethylmalonyl-CoA epimerase: mce (MUK72_11130).
3) (R)-Methylmalonyl-CoA <=> Succinyl-CoA (R00833, EC 5.4.99.2). Catalysed by methylmalonyl-CoA mutase, N-terminal domain: MUK72_05990, MUK72_11125; methylmalonyl-CoA mutase, C-terminal domain: MUK72_07490.

Cysteine biosynthesis, serine => cysteine (module M00021, complete in this genome)
1) L-Serine => O-Acetyl-L-serine. L-Serine + Acetyl-CoA <=> O-Acetyl-L-serine + CoA (R00586, EC 2.3.1.30). Catalysed by serine O-acetyltransferase: cysE (MUK72_09025).
2) O-Acetyl-L-serine + Hydrogen sulfide => L-Cysteine. O-Acetyl-L-serine + Hydrogen sulfide <=> L-Cysteine + Acetate (R00897, EC 2.5.1.47). Catalysed by cysteine synthase: MUK72_05955.

Glycolysis (Embden-Meyerhof pathway), glucose => pyruvate (module M00001, partly present)
1) alpha-D-Glucose => alpha-D-Glucose 6-phosphate. ATP + alpha-D-Glucose <=> ADP + alpha-D-Glucose 6-phosphate (R01786, EC 2.7.1.2). Catalysed by glucokinase: MUK72_05470.
2) alpha-D-Glucose 6-phosphate <=> D-Fructose 6-phosphate (R13199, EC 5.3.1.9). Catalysed by glucose-6-phosphate isomerase: MUK72_01320.
3) D-Fructose 6-phosphate => D-Fructose 1,6-bisphosphate. Reaction R00756 or R05805. No gene is listed for this step.
4) D-Fructose 1,6-bisphosphate <=> Glycerone phosphate + D-Glyceraldehyde 3-phosphate (R01068, EC 4.1.2.13). Catalysed by fructose-bisphosphate aldolase, class I: MUK72_12320; fructose-bisphosphate aldolase / 2-amino-3,7-dideoxy-D-threo-hept-6-ulosonate synthase: MUK72_03645.
5) Glycerone phosphate <=> D-Glyceraldehyde 3-phosphate. Reaction R01015 (tpiA), as in step 1 of module M00002.
6) D-Glyceraldehyde 3-phosphate <=> 3-Phospho-D-glyceroyl phosphate. Reaction R01061 (MUK72_04055), as in step 2 of module M00002. Alternatively: Reaction R01063 (MUK72_04055), as in step 2 of module M00002.
7) 3-Phospho-D-glyceroyl phosphate <=> 3-Phospho-D-glycerate. Reaction R01512 (MUK72_04375), as in step 3 of module M00002.
8) 3-Phospho-D-glycerate <=> 2-Phospho-D-glycerate. Reaction R01518 (gpmI), as in step 4 of module M00002.
9) 2-Phospho-D-glycerate <=> Phosphoenolpyruvate. Reaction R00658 (eno), as in step 5 of module M00002.
10) Phosphoenolpyruvate => Pyruvate. Reaction R00200 (pyk), as in step 6 of module M00002.

Reductive citrate cycle (Arnon-Buchanan cycle) (module M00173, partly present)
1) Acetyl-CoA <=> Pyruvate. 2 Reduced ferredoxin + Acetyl-CoA + CO2 + 2 H+ <=> 2 Oxidized ferredoxin + Pyruvate + CoA (R01196, EC 1.2.7.1, 1.2.7.11). Catalysed by pyruvate ferredoxin oxidoreductase alpha subunit: MUK72_06455, MUK72_12885; pyruvate ferredoxin oxidoreductase beta subunit: MUK72_06460, MUK72_12880; 2-oxoglutarate/2-oxoacid ferredoxin oxidoreductase subunit alpha: MUK72_09600; 2-oxoglutarate/2-oxoacid ferredoxin oxidoreductase subunit beta: MUK72_09595.
2) Pyruvate => Phosphoenolpyruvate. ATP + Pyruvate + H2O <=> AMP + Phosphoenolpyruvate + Orthophosphate (R00199, EC 2.7.9.2). Catalysed by pyruvate, water dikinase: ppsA (MUK72_05150).
3) Phosphoenolpyruvate => Oxaloacetate. Reaction R00345. No gene is listed for this step.
4) Oxaloacetate <=> (S)-Malate. Reaction R00342 (MUK72_02470), as in step 10 of module M00009.
5) (S)-Malate <=> Fumarate. Reaction R01082 (MUK72_06905), as in step 9 of module M00009.
6) Fumarate <=> Succinate. Reaction R02164 (MUK72_07590, MUK72_07565, sdhC, MUK72_07560), as in step 8 of module M00009.
7) Succinate <=> Succinyl-CoA. Reaction R00405 (sucD, sucC), as in step 7 of module M00009.
8) Succinyl-CoA <=> 2-Oxoglutarate. Reaction R01197 (MUK72_09600, MUK72_09595), as in the alternative to steps 4-5 of module M00009.
9) 2-Oxoglutarate <=> Isocitrate. Reaction R00267 (icd), as in step 3 of module M00009.
10) Isocitrate => cis-Aconitate. Reaction R01900 (MUK72_00805), as in step 2 of module M00009.
11) cis-Aconitate => Citrate. Reaction R01325 (MUK72_00805), as in step 2 of module M00009.
12) Citrate => (3S)-Citryl-CoA. Reaction R01322. No gene is listed for this step.
13) (3S)-Citryl-CoA => Oxaloacetate + Acetyl-CoA. Reaction R00354. No gene is listed for this step.

Formaldehyde assimilation, serine pathway (module M00346, partly present)
1) Glycine => L-Serine. 5,10-Methylenetetrahydrofolate + Glycine + H2O <=> Tetrahydrofolate + L-Serine (R00945, EC 2.1.2.1). Catalysed by glycine hydroxymethyltransferase: MUK72_08595.
2) L-Serine => Hydroxypyruvate. L-Serine + Glyoxylate <=> Hydroxypyruvate + Glycine (R00588, EC 2.6.1.45). Catalysed by alanine-glyoxylate transaminase / serine-glyoxylate transaminase / serine-pyruvate transaminase: MUK72_13800.
3) Hydroxypyruvate => D-Glycerate. Reaction R01388. No gene is listed for this step.
4) D-Glycerate => 2-Phospho-D-glycerate. D-Glycerate + ATP <=> 2-Phospho-D-glycerate + ADP (R08572, EC 2.7.1.165). Catalysed by glycerate 2-kinase: MUK72_06430.
5) 2-Phospho-D-glycerate <=> Phosphoenolpyruvate. Reaction R00658 (eno), as in step 5 of module M00002.
6) Phosphoenolpyruvate => Oxaloacetate. Reaction R00345. No gene is listed for this step.
7) Oxaloacetate <=> (S)-Malate. Reaction R00342 (MUK72_02470), as in step 10 of module M00009.
8) (S)-Malate => L-Malyl-CoA. Reaction R01256. No gene is listed for this step.
9) L-Malyl-CoA <=> Glyoxylate. Reaction R00473 (MUK72_12480), as in step 5 of module M00012.
10) Glyoxylate => Glycine. Reaction R00588 (MUK72_13800), as in step 2 of module M00346.

Semi-phosphorylative Entner-Doudoroff pathway, gluconate => glycerate-3P (module M00308, partly present)
1) D-Gluconic acid => 2-Dehydro-3-deoxy-D-gluconate. D-Gluconic acid <=> 2-Dehydro-3-deoxy-D-gluconate + H2O (R01538, EC 4.2.1.140). Catalysed by gluconate/galactonate dehydratase: MUK72_10685.
2) 2-Dehydro-3-deoxy-D-gluconate => 2-Dehydro-3-deoxy-6-phospho-D-gluconate. ATP + 2-Dehydro-3-deoxy-D-gluconate <=> ADP + 2-Dehydro-3-deoxy-6-phospho-D-gluconate (R01541, EC 2.7.1.178, 2.7.1.45). Catalysed by 2-dehydro-3-deoxygluconokinase: MUK72_10670; 2-dehydro-3-deoxyglucono/galactono-kinase: MUK72_08015.
3) 2-Dehydro-3-deoxy-6-phospho-D-gluconate <=> D-Glyceraldehyde 3-phosphate + Pyruvate. Reaction R05605. No gene is listed for this step.
4) D-Glyceraldehyde 3-phosphate <=> 3-Phospho-D-glyceroyl phosphate. Reaction R01061 (MUK72_04055), as in step 2 of module M00002. Alternatively: Reaction R01063 (MUK72_04055), as in step 2 of module M00002.
5) 3-Phospho-D-glyceroyl phosphate <=> 3-Phospho-D-glycerate. Reaction R01512 (MUK72_04375), as in step 3 of module M00002.

Semi-phosphorylative Entner-Doudoroff pathway, gluconate/galactonate => glycerate-3P (module M00633, partly present)
1) D-Gluconic acid => 2-Dehydro-3-deoxy-D-gluconate. Reaction R01538 (MUK72_10685), as in step 1 of module M00308.
2) 2-Dehydro-3-deoxy-D-gluconate => 2-Dehydro-3-deoxy-6-phospho-D-gluconate. Reaction R01541 (MUK72_10670, MUK72_08015), as in step 2 of module M00308.
3) 2-Dehydro-3-deoxy-6-phospho-D-gluconate <=> D-Glyceraldehyde 3-phosphate + Pyruvate. Reaction R05605. No gene is listed for this step.
4) New starting compound: D-Galactonate => 2-Dehydro-3-deoxy-D-galactonate. D-Galactonate <=> 2-Dehydro-3-deoxy-D-galactonate + H2O (R03033, EC 4.2.1.140). Catalysed by gluconate/galactonate dehydratase: MUK72_10685.
5) 2-Dehydro-3-deoxy-D-galactonate => 2-Dehydro-3-deoxy-6-phospho-D-galactonate. Reaction R03387. No gene is listed for this step.
6) 2-Dehydro-3-deoxy-6-phospho-D-galactonate => D-Glyceraldehyde 3-phosphate. Reaction R01064. No gene is listed for this step.
7) D-Glyceraldehyde 3-phosphate => 3-Phospho-D-glycerate. D-Glyceraldehyde 3-phosphate + NADP+ + H2O <=> 3-Phospho-D-glycerate + NADPH + H+ (R01058, EC 1.2.1.90). Catalysed by glyceraldehyde-3-phosphate dehydrogenase [NAD(P)+]: MUK72_07355. Alternatively: D-Glyceraldehyde 3-phosphate + NAD+ + H2O <=> 3-Phospho-D-glycerate + NADH + H+ (R10860, EC 1.2.1.90). Catalysed by glyceraldehyde-3-phosphate dehydrogenase [NAD(P)+]: MUK72_07355.

Pentose phosphate pathway, oxidative phase, glucose-6P => ribulose-5P (module M00006, partly present)
1) beta-D-Glucose 6-phosphate => D-Glucono-1,5-lactone 6-phosphate. beta-D-Glucose 6-phosphate + NAD+ <=> D-Glucono-1,5-lactone 6-phosphate + NADH + H+ (R10907, EC 1.1.1.388). Catalysed by NAD+ dependent glucose-6-phosphate dehydrogenase: MUK72_03965.
2) D-Glucono-1,5-lactone 6-phosphate => 6-Phospho-D-gluconate. Reaction R02035. No gene is listed for this step.
3) 6-Phospho-D-gluconate => D-Ribulose 5-phosphate. 6-Phospho-D-gluconate + NADP+ <=> D-Ribulose 5-phosphate + CO2 + NADPH + H+ (R01528, EC 1.1.1.44). Catalysed by 6-phosphogluconate dehydrogenase: gnd (MUK72_08680), MUK72_12470. Alternatively: 6-Phospho-D-gluconate + NAD+ <=> D-Ribulose 5-phosphate + CO2 + NADH + H+ (R10221, EC 1.1.1.343). Catalysed by 6-phosphogluconate dehydrogenase: gnd, MUK72_12470.

Serine biosynthesis, glycerate-3P => serine (module M00020, partly present)
1) 3-Phospho-D-glycerate => 3-Phosphonooxypyruvate. 3-Phospho-D-glycerate + NAD+ <=> 3-Phosphonooxypyruvate + NADH + H+ (R01513, EC 1.1.1.95). Catalysed by D-3-phosphoglycerate dehydrogenase / 2-oxoglutarate reductase: serA (MUK72_02295).
2) 3-Phosphonooxypyruvate => O-Phospho-L-serine. Reaction R04173. No gene is listed for this step.
3) O-Phospho-L-serine => L-Serine. O-Phospho-L-serine + H2O <=> L-Serine + Orthophosphate (R00582, EC 3.1.3.3). Catalysed by phosphoserine phosphatase: serB (MUK72_02290).

Further reactions
* Acetyl-CoA => Malonyl-CoA. ATP + Acetyl-CoA + HCO3- <=> ADP + Orthophosphate + Malonyl-CoA (R00742, EC 6.4.1.2). Catalysed by acetyl-CoA/propionyl-CoA/long-chain acyl-CoA carboxylase, biotin carboxylase, biotin carboxyl carrier protein: MUK72_06205; acetyl-CoA/propionyl-CoA carboxylase carboxyl transferase subunit: MUK72_06195, MUK72_10235; acetyl-CoA/propionyl-CoA carboxylase, PccX subunit: MUK72_06200, MUK72_10230.
* Crotonoyl-CoA <=> (S)-3-Hydroxybutanoyl-CoA. (S)-3-Hydroxybutanoyl-CoA <=> Crotonoyl-CoA + H2O (R03026, EC 4.2.1.150, 4.2.1.17). Catalysed by short-chain-enoyl-CoA hydratase: MUK72_11280; enoyl-CoA hydratase / 3-hydroxyacyl-CoA dehydrogenase: MUK72_08795, MUK72_10485.
* (S)-3-Hydroxybutanoyl-CoA <=> Acetoacetyl-CoA. (S)-3-Hydroxybutanoyl-CoA + NAD+ <=> Acetoacetyl-CoA + NADH + H+ (R01975, EC 1.1.1.35). Catalysed by enoyl-CoA hydratase / 3-hydroxyacyl-CoA dehydrogenase: MUK72_08795, MUK72_10485.
* Acetoacetyl-CoA <=> Acetyl-CoA. 2 Acetyl-CoA <=> CoA + Acetoacetyl-CoA (R00238, EC 2.3.1.9). Catalysed by acetyl-CoA C-acetyltransferase: MUK72_09295, MUK72_10225, MUK72_11585, MUK72_17280.
* (2S)-Ethylmalonyl-CoA <=> (2R)-Ethylmalonyl-CoA (R09979, EC 5.1.99.1). Catalysed by methylmalonyl-CoA/ethylmalonyl-CoA epimerase: mce.
* D-Fructose 1,6-bisphosphate => D-Fructose 6-phosphate. D-Fructose 1,6-bisphosphate + H2O <=> D-Fructose 6-phosphate + Orthophosphate (R00762, EC 3.1.3.11). Catalysed by fructose-1,6-bisphosphatase I: MUK72_12315.
* D-Erythrose 4-phosphate + Glycerone phosphate => Sedoheptulose 1,7-bisphosphate. Sedoheptulose 1,7-bisphosphate <=> Glycerone phosphate + D-Erythrose 4-phosphate (R01829, EC 4.1.2.13). Catalysed by fructose-bisphosphate aldolase, class I: MUK72_12320.
* D-Ribose 5-phosphate <=> D-Ribulose 5-phosphate (R01056, EC 5.3.1.6). Catalysed by ribose 5-phosphate isomerase A: rpiA (MUK72_12465).
* Glyoxylate + L-Glutamate => 2-Oxoglutarate + Glycine. Glycine + 2-Oxoglutarate <=> Glyoxylate + L-Glutamate (R00372, EC 2.6.1.44). Catalysed by alanine-glyoxylate transaminase / serine-glyoxylate transaminase / serine-pyruvate transaminase: MUK72_13800.
* Glyoxylate => Glycine. L-Alanine + Glyoxylate <=> Pyruvate + Glycine (R00369, EC 2.6.1.44). Catalysed by alanine-glyoxylate transaminase / serine-glyoxylate transaminase / serine-pyruvate transaminase: MUK72_13800.
* 5-Formyl-5,6,7,8-tetrahydromethanopterin <=> 5,10-Methenyltetrahydromethanopterin. 5,10-Methenyltetrahydromethanopterin + H2O <=> 5-Formyl-5,6,7,8-tetrahydromethanopterin + H+ (R03464, EC 3.5.4.27). Catalysed by methenyltetrahydromethanopterin cyclohydrolase: mch (MUK72_08695).
* 5,10-Methylenetetrahydromethanopterin => 5-Methyl-5,6,7,8-tetrahydromethanopterin. 5,10-Methylenetetrahydromethanopterin + Reduced coenzyme F420 <=> 5-Methyl-5,6,7,8-tetrahydromethanopterin + Coenzyme F420 (R04464, EC 1.5.98.2). Catalysed by 5,10-methylenetetrahydromethanopterin reductase: MUK72_11295.
* Acetyl phosphate <=> Acetyl-CoA. Acetyl-CoA + Orthophosphate <=> CoA + Acetyl phosphate (R00230, EC 2.3.1.8). Catalysed by phosphate acetyltransferase: MUK72_03405.
* Acetate => Acetyl-CoA. ATP + Acetate + CoA <=> AMP + Diphosphate + Acetyl-CoA (R00235, EC 6.2.1.1). Catalysed by acetyl-CoA synthetase: acs (MUK72_05995), MUK72_07295, MUK72_11115, MUK72_14200, MUK72_16250, acs (MUK72_18320), MUK72_18330.
* Formate + Tetrahydrofolate => 10-Formyltetrahydrofolate. Tetrahydrofolate + Formate + ATP <=> ADP + Orthophosphate + 10-Formyltetrahydrofolate (R00943, EC 6.3.4.3). Catalysed by formate--tetrahydrofolate ligase: MUK72_06305.
* 10-Formyltetrahydrofolate => 5,10-Methenyltetrahydrofolate. 5,10-Methenyltetrahydrofolate + H2O <=> 10-Formyltetrahydrofolate + H+ (R01655, EC 3.5.4.9). Catalysed by methylenetetrahydrofolate dehydrogenase (NADP+) / methenyltetrahydrofolate cyclohydrolase: MUK72_08585.
* 5,10-Methenyltetrahydrofolate => 5,10-Methylenetetrahydrofolate. 5,10-Methylenetetrahydrofolate + NADP+ <=> 5,10-Methenyltetrahydrofolate + NADPH (R01220, EC 1.5.1.5). Catalysed by methylenetetrahydrofolate dehydrogenase (NADP+) / methenyltetrahydrofolate cyclohydrolase: MUK72_08585.
* 5,10-Methylenetetrahydrofolate => 5-Methyltetrahydrofolate. 5-Methyltetrahydrofolate + NAD+ <=> 5,10-Methylenetetrahydrofolate + NADH + H+ (R07168, EC 1.5.1.54). Catalysed by methylenetetrahydrofolate reductase (NADH): MUK72_06300.
* 3-Oxopropanoate => Acetyl-CoA. 3-Oxopropanoate + CoA + NAD+ <=> Acetyl-CoA + CO2 + NADH + H+ (R00705, EC 1.2.1.18, 1.2.1.27). Catalysed by malonate-semialdehyde dehydrogenase (acetylating) / methylmalonate-semialdehyde dehydrogenase: MUK72_16620.
* 3-Oxopropanoate => Acetyl-CoA. 3-Oxopropanoate + CoA + NADP+ <=> Acetyl-CoA + CO2 + NADPH + H+ (R00706, EC 1.2.1.18). Catalysed by malonate-semialdehyde dehydrogenase (acetylating) / methylmalonate-semialdehyde dehydrogenase: MUK72_16620.
* (S)-Malate <=> Pyruvate + CO2. (S)-Malate + NADP+ <=> Pyruvate + CO2 + NADPH + H+ (R00216, EC 1.1.1.40). Catalysed by malate dehydrogenase (oxaloacetate-decarboxylating)(NADP+): MUK72_06210, MUK72_06450.
* D-Ribose 5-phosphate <=> 5-Phospho-alpha-D-ribose 1-diphosphate. ATP + D-Ribose 5-phosphate <=> AMP + 5-Phospho-alpha-D-ribose 1-diphosphate (R01049, EC 2.7.6.1). Catalysed by ribose-phosphate pyrophosphokinase: prs (MUK72_02790).
* 2-Oxoglutarate <=> L-Glutamate. L-Glutamate + NADP+ + H2O <=> 2-Oxoglutarate + Ammonia + NADPH + H+ (R00248, EC 1.4.1.3). Catalysed by glutamate dehydrogenase (NAD(P)+): MUK72_05725, MUK72_12265, MUK72_12275, MUK72_16550.
* Pyruvate => Acetyl-CoA. Pyruvate + CoA + NAD+ <=> Acetyl-CoA + CO2 + NADH + H+ (R00209, EC 1.2.1.104). Catalysed by pyruvate dehydrogenase E1 component subunit alpha: pdhA (MUK72_01210); pyruvate dehydrogenase E1 component subunit beta: MUK72_01215; dihydrolipoyl dehydrogenase: lpdA; pyruvate dehydrogenase E2 component (dihydrolipoyllysine-residue acetyltransferase): MUK72_01220.
* (S)-3-Hydroxybutanoyl-CoA <=> Acetoacetyl-CoA. (S)-3-Hydroxybutanoyl-CoA + NADP+ <=> Acetoacetyl-CoA + NADPH + H+ (R01976, EC 1.1.1.157). Catalysed by 3-hydroxybutyryl-CoA dehydrogenase: MUK72_05565.
* 2-Oxoglutarate => Succinyl-CoA. 2-Oxoglutarate + CoA + NAD+ <=> Succinyl-CoA + CO2 + NADH + H+ (R08549, EC 1.2.1.105). Catalysed by dihydrolipoyl dehydrogenase: lpdA.
* alpha-D-Glucose 6-phosphate <=> beta-D-Fructose 6-phosphate (R02740, EC 5.3.1.9). Catalysed by glucose-6-phosphate isomerase: MUK72_01320.
* L-Serine => Ammonia + Pyruvate. L-Serine <=> Pyruvate + Ammonia (R00220, EC 4.3.1.19). Catalysed by threonine dehydratase: ilvA (MUK72_02875), ilvA (MUK72_06285), MUK72_14915.
* Formate => CO2. Formate + NAD+ <=> H+ + CO2 + NADH (R00519, EC 1.17.1.9). Catalysed by formate dehydrogenase major subunit: fdhF (MUK72_02110), MUK72_10915, fdhF (MUK72_15000).

Modules complete in this genome
* Cysteine biosynthesis, serine => cysteine (M00021)
* Citrate cycle, first carbon oxidation, oxaloacetate => 2-oxoglutarate (M00010)
* Citrate cycle, second carbon oxidation, 2-oxoglutarate => oxaloacetate (M00011)
* Glyoxylate cycle (M00012)
* Glycolysis, core module involving three-carbon compounds (M00002)
* PRPP biosynthesis, ribose-5P => PRPP (M00005)
* Citrate cycle (TCA cycle, Krebs cycle) (M00009)
* Propanoyl-CoA metabolism, propanoyl-CoA => succinyl-CoA (M00741)
* Glycine cleavage system (M00621)
* Pyruvate oxidation, pyruvate => acetyl-CoA (M00307)
* Methylcitrate cycle (M00982)
